One subsystem of 1735.14 (emmamglass/ProbioticsAndWomensHealth), a genome-scale metabolic model of Holdemanella biformis: 10 reactions and 19 genes.
The model file names no subsystems; reactions are grouped by the subsystem or pathway that their identifiers have in BiGG, VMH, KEGG or MetaCyc, so a group may be only a fragment of its pathway.
Identifiers like twi:Thewi_0323 are KEGG genes, often of other species, which seem to stand in for this genome's matching genes.

- (E)-Cinnamate + NADH + H+ ⇌ Phenylpropanoate + NAD in the cytosol. Phenylpropanoate:NAD+ delta2-oxidoreductase (EC 1.3.1.31), encoded by twi:Thewi_0323 or cia:BEN51_10715 or tep:TepRe1_1798.
- (3S)-3-Hydroxyadipyl-CoA ⇌ 5-Carboxy-2-pentenoyl-CoA + H2O in the cytosol. 2,3-Dehydroadipyl-Coa Hydratase (EC 4.2.1.17), encoded by dex:HWD60_13890.
- Caffeoyl-CoA + S-Adenosyl-L-methionine ⇌ Feruloyl-CoA + S-Adenosyl-homocysteine + H+ in the cytosol. Caffeoyl-CoA O-methyltransferase (EC 2.1.1.104), encoded by bce:BC4378.
- Hippurate + H2O ⇌ Benzoate + Glycine in the cytosol. N-Benzoylglycine amidohydrolase (EC 3.5.1.32), encoded by avi:Avi_5199 or aak:AA2016_6286.
- 2-Phenylacetamide + H2O + H+ ⇌ NH3 + PACT in the cytosol. 2-phenylacetamide amidohydrolase (EC 3.5.1.4), encoded by lagg:B0E33_10030.
- PACT + ATP + CoA → PPi + AMP + 2 H+ + Phenylacetyl-CoA in the cytosol. Phenylacetate-Coa Ligase (EC 6.2.1.30), encoded by dba:Dbac_1405 or dalk:DSCA_28400 or dov:DSCO28_35770 or dwd:DSCW_47150.
- Phenylacetyl-CoA + H2O → 2-phenylacetate + CoA + H+ in the cytosol. R09840 (EC 3.1.2.-), encoded by euc:EC1_17990.
- NAD + (3S)-3-Hydroxyadipyl-CoA ⇌ 3-Oxoadipyl-CoA + NADH + H+ in the cytosol. 3-Hydroxyadipyl-Coa Dehydrogenase (EC 1.1.1.157, 1.1.1.35), encoded by erb:A4V01_14685.
- D-Phenylalanine + 2-Oxoglutarate ⇌ Phenylpyruvate + D-Glutamate in the cytosol. D-Phenylalanine:2-oxoglutarate aminotransferase (EC 2.6.1.21), encoded by cbe:Cbei_2762.
- L-Glutamate + Phenylpyruvate ⇌ 2-Oxoglutarate + L-Phenylalanine in the cytosol. Phenylalanine Transaminase (EC 2.6.1.1, 2.6.1.5, 2.6.1.57), encoded by erb:A4V01_01510 or erb:A4V01_07250 or mdv:C5Q96_00430 or iag:Igag_0379.

Genes: twi:Thewi_0323, cia:BEN51_10715, tep:TepRe1_1798, cbe:Cbei_2762, erb:A4V01_01510, erb:A4V01_07250, mdv:C5Q96_00430, iag:Igag_0379, euc:EC1_17990, dba:Dbac_1405, dalk:DSCA_28400, dov:DSCO28_35770, dwd:DSCW_47150, dex:HWD60_13890, bce:BC4378, avi:Avi_5199, aak:AA2016_6286, lagg:B0E33_10030, erb:A4V01_14685

Subsystem: Phenylalanine metabolism